Biosynthesis of secondary metabolites - Epargyreus clarus (part 2 of 2)
KEGG pathway eclr01110
Organism: Epargyreus clarus (Eukaryotes > Animals > Insects > Lepidoptera)
Projected from a reference pathway through KEGG orthologs, so not all of it need apply to this organism.
Only part of this genome's gene assignments is listed here.

## Further reactions
- Phosphatidylethanolamine <=> 1,2-Diacyl-sn-glycerol. CDP-ethanolamine + 1,2-Diacyl-sn-glycerol <=> CMP + Phosphatidylethanolamine (R02057, EC 2.7.8.1). Catalysed by choline/ethanolamine phosphotransferase: bbc (140751969).
- ADP <=> ATP. ATP + NDP <=> ADP + Nucleoside triphosphate (R00331, EC 2.7.4.6). Catalysed by nucleoside-diphosphate kinase: awd (140746844), 140750819, nmdyn-D7 (140750833), 140754042.
- L-Ornithine <=> L-Glutamate 5-semialdehyde. L-Ornithine + 2-Oxoglutarate <=> L-Glutamate 5-semialdehyde + L-Glutamate (R00667, EC 2.6.1.13). Catalysed by ornithine--oxo-acid transaminase: Oat (140752014).
- L-Glutamate 5-semialdehyde <=> L-Glutamyl 5-phosphate. L-Glutamate 5-semialdehyde + Orthophosphate + NADP+ <=> L-Glutamyl 5-phosphate + NADPH + H+ (R03313, EC 1.2.1.41). Catalysed by delta-1-pyrroline-5-carboxylate synthetase: P5CS.
- sn-Glycerol 3-phosphate <=> Glycerone phosphate. sn-Glycerol 3-phosphate + NAD+ <=> Glycerone phosphate + NADH + H+ (R00842, EC 1.1.1.8). Catalysed by glycerol-3-phosphate dehydrogenase (NAD+): Gpdh1 (140750496).
- sn-Glycerol 3-phosphate <=> Glycerone phosphate. sn-Glycerol 3-phosphate + FAD <=> Glycerone phosphate + FADH2 (R00848, EC 1.1.5.3). Catalysed by glycerol-3-phosphate dehydrogenase: Gpo1 (140748217).
- sn-Glycerol 3-phosphate <=> 1-Acyl-sn-glycerol 3-phosphate. sn-Glycerol 3-phosphate + Acyl-CoA <=> 1-Acyl-sn-glycerol 3-phosphate + CoA (R00851, EC 2.3.1.15). Catalysed by glycerol-3-phosphate O-acyltransferase 1/2: mino (140746160).
- 3,4-Dihydroxy-5-polyprenylbenzoate <=> 3-Methoxy-4-hydroxy-5-polyprenylbenzoate. 3,4-Dihydroxy-5-polyprenylbenzoate + S-Adenosyl-L-methionine <=> 3-Methoxy-4-hydroxy-5-polyprenylbenzoate + S-Adenosyl-L-homocysteine (R08771, EC 2.1.1.114). Catalysed by polyprenyldihydroxybenzoate methyltransferase / 3-demethylubiquinol 3-O-methyltransferase: Coq3 (140745146).
- 3-Methoxy-4-hydroxy-5-polyprenylbenzoate <=> 2-Polyprenyl-6-methoxyphenol. 3-Methoxy-4-hydroxy-5-polyprenylbenzoate <=> 2-Polyprenyl-6-methoxyphenol + CO2 (R08772, EC 4.1.1.130). Catalysed by 4-hydroxy-3-methoxy-5-polyprenylbenzoate decarboxylase: Coq4 (140747588).
- 2-Polyprenyl-3-methyl-5-hydroxy-6-methoxy-1,4-benzoquinone <=> Ubiquinone. 2-Polyprenyl-3-methyl-5-hydroxy-6-methoxy-1,4-benzoquinone + S-Adenosyl-L-methionine <=> Ubiquinone + S-Adenosyl-L-homocysteine (R08781, EC 2.1.1.64). Catalysed by polyprenyldihydroxybenzoate methyltransferase / 3-demethylubiquinol 3-O-methyltransferase: Coq3.
- 2-Polyprenyl-3-methyl-6-methoxy-1,4-benzoquinone <=> 2-Polyprenyl-3-methyl-5-hydroxy-6-methoxy-1,4-benzoquinone. 2-Polyprenyl-3-methyl-6-methoxy-1,4-benzoquinone + NADH + Oxygen <=> 2-Polyprenyl-3-methyl-5-hydroxy-6-methoxy-1,4-benzoquinone + NAD+ + H2O (R13408, EC 1.14.13.253). Catalysed by 3-demethoxyubiquinone 3-hydroxylase (NADH): Coq7 (140749732).
- D-Fructose 6-phosphate <=> D-Fructose 1,6-bisphosphate. ATP + D-Fructose 6-phosphate <=> ADP + D-Fructose 1,6-bisphosphate (R00756, EC 2.7.1.11). Catalysed by 6-phosphofructokinase 1: Pfk (140752943).
- D-Fructose 1,6-bisphosphate <=> Glycerone phosphate + D-Glyceraldehyde 3-phosphate (R01068, EC 4.1.2.13). Catalysed by fructose-bisphosphate aldolase, class I: Ald1 (140746128).
- D-Glyceraldehyde 3-phosphate <=> Glycerone phosphate (R01015, EC 5.3.1.1). Catalysed by triosephosphate isomerase (TIM): Tpi (140743310).
- D-Glyceraldehyde 3-phosphate <=> 3-Phospho-D-glyceroyl phosphate. D-Glyceraldehyde 3-phosphate + Orthophosphate + NAD+ <=> 3-Phospho-D-glyceroyl phosphate + NADH + H+ (R01061, EC 1.2.1.12). Catalysed by glyceraldehyde 3-phosphate dehydrogenase (phosphorylating): 140753720.
- D-Glyceraldehyde 3-phosphate + D-Fructose 6-phosphate <=> D-Erythrose 4-phosphate + D-Xylulose 5-phosphate. D-Fructose 6-phosphate + D-Glyceraldehyde 3-phosphate <=> D-Erythrose 4-phosphate + D-Xylulose 5-phosphate (R01067, EC 2.2.1.1). Catalysed by transketolase: 140745577.
- D-Glyceraldehyde 3-phosphate + Sedoheptulose 7-phosphate <=> D-Xylulose 5-phosphate + D-Ribose 5-phosphate. Sedoheptulose 7-phosphate + D-Glyceraldehyde 3-phosphate <=> D-Ribose 5-phosphate + D-Xylulose 5-phosphate (R01641, EC 2.2.1.1). Catalysed by transketolase: 140745577.
- D-Ribose 5-phosphate <=> 5-Phospho-alpha-D-ribose 1-diphosphate. ATP + D-Ribose 5-phosphate <=> AMP + 5-Phospho-alpha-D-ribose 1-diphosphate (R01049, EC 2.7.6.1). Catalysed by ribose-phosphate pyrophosphokinase: 140748974, Prps (140749022).
- D-Ribose 5-phosphate <=> D-Ribulose 5-phosphate (R01056, EC 5.3.1.6). Catalysed by ribose 5-phosphate isomerase A: Rpi (140751517).
- D-Glyceraldehyde 3-phosphate + Sedoheptulose 7-phosphate <=> D-Erythrose 4-phosphate + D-Fructose 6-phosphate. Sedoheptulose 7-phosphate + D-Glyceraldehyde 3-phosphate <=> D-Erythrose 4-phosphate + D-Fructose 6-phosphate (R08575, EC 2.2.1.2). Catalysed by transaldolase: Taldo (140751977).
- D-Fructose 6-phosphate <=> D-Fructose 1,6-bisphosphate. D-Fructose 1,6-bisphosphate + H2O <=> D-Fructose 6-phosphate + Orthophosphate (R00762, EC 3.1.3.11). Catalysed by fructose-1,6-bisphosphatase I: fbp (140749062).
- L-2-Aminoadipate <=> 2-Oxoadipate. L-2-Aminoadipate + 2-Oxoglutarate <=> 2-Oxoadipate + L-Glutamate (R01939, EC 2.6.1.39). Catalysed by kynurenine/2-aminoadipate aminotransferase: 140755224.
- 2-Oxoadipate <=> Glutaryl-CoA. 2-Oxoadipate + CoA + NAD+ <=> Glutaryl-CoA + CO2 + NADH + H+ (R01933, EC 1.2.1.-). Catalysed by dihydrolipoyl dehydrogenase: DLDH; 2-oxoadipate dehydrogenase E1 component: 140757950.
- Glutaryl-CoA <=> Crotonoyl-CoA. Glutaryl-CoA + Electron-transferring flavoprotein <=> Crotonoyl-CoA + Reduced electron-transferring flavoprotein + CO2 (R02488, EC 1.3.8.6). Catalysed by glutaryl-CoA dehydrogenase: 140757376.
- L-2-Aminoadipate 6-semialdehyde <=> N6-(L-1,3-Dicarboxypropyl)-L-lysine. N6-(L-1,3-Dicarboxypropyl)-L-lysine + NAD+ + H2O <=> L-Glutamate + L-2-Aminoadipate 6-semialdehyde + NADH + H+ (R02313, EC 1.5.1.9). Catalysed by alpha-aminoadipic semialdehyde synthase: LKRSDH (140749851).
- N6-(L-1,3-Dicarboxypropyl)-L-lysine <=> L-Lysine. N6-(L-1,3-Dicarboxypropyl)-L-lysine + NADP+ + H2O <=> L-Lysine + 2-Oxoglutarate + NADPH + H+ (R00716, EC 1.5.1.8). Catalysed by alpha-aminoadipic semialdehyde synthase: LKRSDH.
- L-2-Aminoadipate <=> L-2-Aminoadipate 6-semialdehyde. L-2-Aminoadipate 6-semialdehyde + NAD+ + H2O <=> L-2-Aminoadipate + NADH + H+ (R03102, EC 1.2.1.31). Catalysed by aldehyde dehydrogenase family 7 member A1: Aldh7A1.
- L-2-Aminoadipate <=> L-2-Aminoadipate 6-semialdehyde. L-2-Aminoadipate 6-semialdehyde + NADP+ + H2O <=> L-2-Aminoadipate + NADPH + H+ (R03103, EC 1.2.1.31). Catalysed by aldehyde dehydrogenase family 7 member A1: Aldh7A1.
- Cephalosporin C <=> (7R)-7-(5-Carboxy-5-oxopentanoyl)aminocephalosporinate. Cephalosporin C + H2O + Oxygen <=> (7R)-7-(5-Carboxy-5-oxopentanoyl)aminocephalosporinate + Ammonia + Hydrogen peroxide (R07400, EC 1.4.3.3). Catalysed by D-amino-acid oxidase: Daao2 (140749045).
- S-Adenosyl-L-methionine <=> S-Adenosylmethioninamine. S-Adenosyl-L-methionine + H+ <=> S-Adenosylmethioninamine + CO2 (R00178, EC 4.1.1.50). Catalysed by S-adenosylmethionine decarboxylase: SamDC (140754025).
- L-Arginine <=> Urea + L-Ornithine. L-Arginine + H2O <=> L-Ornithine + Urea (R00551, EC 3.5.3.1). Catalysed by arginase: arg (140747520).
- Isocitrate <=> 2-Oxoglutarate. Isocitrate + NAD+ <=> 2-Oxoglutarate + CO2 + NADH + H+ (R00709, EC 1.1.1.41). Catalysed by isocitrate dehydrogenase (NAD+): Idh3b (140746516), Idh3a (140749273), Idh3g (140756873).
- Isocitrate <=> Oxalosuccinate. Isocitrate + NADP+ <=> Oxalosuccinate + NADPH + H+ (R01899, EC 1.1.1.42). Catalysed by isocitrate dehydrogenase: 140747384, Idh (140753149).
- Oxalosuccinate <=> 2-Oxoglutarate. Oxalosuccinate <=> 2-Oxoglutarate + CO2 (R00268, EC 1.1.1.42). Catalysed by isocitrate dehydrogenase: 140747384, Idh.
- (S)-Malate <=> Fumarate. (S)-Malate <=> Fumarate + H2O (R01082, EC 4.2.1.2). Catalysed by fumarate hydratase, class II: 140742952.
- D-Glucose 1-phosphate <=> alpha-D-Glucose 6-phosphate (R00959, EC 5.4.2.2). Catalysed by phosphoglucomutase: Pgm1 (140753978); phosphoglucomutase / phosphopentomutase: Pgm2a (140749536).
- alpha-D-Glucose 6-phosphate <=> beta-D-Glucose 6-phosphate (R02739, EC 5.3.1.9). Catalysed by glucose-6-phosphate isomerase: Pgi (140756656).
- beta-D-Glucose 6-phosphate <=> D-Glucono-1,5-lactone 6-phosphate. beta-D-Glucose 6-phosphate + NADP+ <=> D-Glucono-1,5-lactone 6-phosphate + NADPH + H+ (R02736, EC 1.1.1.363, 1.1.1.49). Catalysed by glucose-6-phosphate 1-dehydrogenase: Zw (140747699).
- D-Glucono-1,5-lactone 6-phosphate <=> 6-Phospho-D-gluconate. D-Glucono-1,5-lactone 6-phosphate + H2O <=> 6-Phospho-D-gluconate (R02035, EC 3.1.1.31). Catalysed by 6-phosphogluconolactonase: 6pgl (140755243).
- 6-Phospho-D-gluconate <=> D-Ribulose 5-phosphate. 6-Phospho-D-gluconate + NADP+ <=> D-Ribulose 5-phosphate + CO2 + NADPH + H+ (R01528, EC 1.1.1.44). Catalysed by 6-phosphogluconate dehydrogenase: Pgd (140743621).
- 6-Phospho-D-gluconate <=> D-Ribulose 5-phosphate. 6-Phospho-D-gluconate + NAD+ <=> D-Ribulose 5-phosphate + CO2 + NADH + H+ (R10221, EC 1.1.1.343). Catalysed by 6-phosphogluconate dehydrogenase: Pgd.
- beta-D-Glucose 6-phosphate <=> D-Glucono-1,5-lactone 6-phosphate. beta-D-Glucose 6-phosphate + NAD+ <=> D-Glucono-1,5-lactone 6-phosphate + NADH + H+ (R10907, EC 1.1.1.363). Catalysed by glucose-6-phosphate 1-dehydrogenase: Zw.
- alpha-D-Glucose 6-phosphate <=> beta-D-Fructose 6-phosphate (R02740, EC 5.3.1.9). Catalysed by glucose-6-phosphate isomerase: Pgi.
- alpha-D-Glucose 6-phosphate <=> D-Fructose 6-phosphate (R13199, EC 5.3.1.9). Catalysed by glucose-6-phosphate isomerase: Pgi.
- D-Glucose 1-phosphate <=> D-Glucose 6-phosphate (R08639, EC 5.4.2.2). Catalysed by phosphoglucomutase: Pgm1.
- D-Glucose 6-phosphate <=> D-Glucose. ATP + D-Glucose <=> ADP + D-Glucose 6-phosphate (R00299, EC 2.7.1.1). Catalysed by hexokinase: Hex-A (140744877), 140754804.
- D-Glucose 6-phosphate <=> D-Glucose. D-Glucose 6-phosphate + H2O <=> D-Glucose + Orthophosphate (R00303, EC 3.1.3.9). Catalysed by glucose-6-phosphatase: G6P (140748703).
- D-Glucose 6-phosphate <=> D-Fructose 6-phosphate (R00771, EC 5.3.1.9). Catalysed by glucose-6-phosphate isomerase: Pgi.
- D-Glucose 6-phosphate <=> 1D-myo-Inositol 3-phosphate (R07324, EC 5.5.1.4). Catalysed by myo-inositol-1-phosphate synthase: Inos (140753754).
- 1D-myo-Inositol 3-phosphate <=> myo-Inositol. 1D-myo-Inositol 3-phosphate + H2O <=> myo-Inositol + Orthophosphate (R01187, EC 3.1.3.25). Catalysed by myo-inositol-1(or 4)-monophosphatase: 140744555.
- myo-Inositol <=> 2,4,6/3,5-Pentahydroxycyclohexanone. myo-Inositol + NAD+ <=> 2,4,6/3,5-Pentahydroxycyclohexanone + NADH + H+ (R01183, EC 1.1.1.18). Catalysed by myo-inositol 2-dehydrogenase / D-chiro-inositol 1-dehydrogenase: 140751992.
- Starch <=> D-Glucose 1-phosphate. Starch + Orthophosphate <=> Amylose + D-Glucose 1-phosphate (R02111, EC 2.4.1.1). Catalysed by glycogen phosphorylase: Glyp (140749810); glycogen debranching enzyme: 140750585.
- Starch <=> Maltose + Dextrin. Starch <=> Dextrin + Maltose (R02112, EC 3.2.1.1). Catalysed by alpha-amylase: 140752555, Amy (140757314).
- Maltodextrin <=> Maltose. Maltodextrin + H2O <=> Maltose (R11262, EC 3.2.1.1). Catalysed by alpha-amylase: 140752555, Amy.
- alpha,alpha-Trehalose <=> D-Glucose. alpha,alpha-Trehalose + H2O <=> 2 D-Glucose (R00010, EC 3.2.1.28). Catalysed by alpha,alpha-trehalase: Treh-2 (140754646).
- Succinate <=> Succinyl-CoA. GTP + Succinate + CoA <=> GDP + Orthophosphate + Succinyl-CoA (R00432, EC 6.2.1.4). Catalysed by succinyl-CoA synthetase alpha subunit: 140745390; succinyl-CoA synthetase beta subunit: ScsbetaA (140747451), ScsbetaG (140747548).
- Succinate <=> Succinyl-CoA. ITP + Succinate + CoA <=> IDP + Orthophosphate + Succinyl-CoA (R00727, EC 6.2.1.4). Catalysed by succinyl-CoA synthetase alpha subunit: 140745390; succinyl-CoA synthetase beta subunit: ScsbetaA, ScsbetaG.
- Succinate <=> Fumarate. Quinone + Succinate <=> Hydroquinone + Fumarate (R02164, EC 1.3.5.1). Catalysed by succinate dehydrogenase (ubiquinone) iron-sulfur subunit: SdhB (140745459), 140754390; succinate dehydrogenase (ubiquinone) membrane anchor subunit: SdhD (140742629).
- L-Threonine <=> Glycine. L-Threonine <=> Glycine + Acetaldehyde (R00751, EC 4.1.2.48). Catalysed by threonine aldolase: 140744558.
- Aminofructose 6-phosphate <=> Iminoerythrose 4-phosphate. Aminofructose 6-phosphate + D-Ribose 5-phosphate <=> Iminoerythrose 4-phosphate + Sedoheptulose 7-phosphate (R06590, EC 2.2.1.1). Catalysed by transketolase: 140745577.
- AMP <=> ADP. ATP + AMP <=> 2 ADP (R00127, EC 2.7.4.3). Catalysed by adenylate kinase: Ak6 (140750350).
- IMP <=> 1-(5'-Phosphoribosyl)-5-formamido-4-imidazolecarboxamide. IMP + H2O <=> 1-(5'-Phosphoribosyl)-5-formamido-4-imidazolecarboxamide (R01127, EC 3.5.4.10). Catalysed by phosphoribosylaminoimidazolecarboxamide formyltransferase / IMP cyclohydrolase: 140749997.
- Xanthosine 5'-phosphate <=> Xanthosine. Xanthosine 5'-phosphate + H2O <=> Xanthosine + Orthophosphate (R02719, EC 3.1.3.5). Catalysed by 5'-nucleotidase: Nt5b (140744886), 140756582.
- AMP <=> ADP. Nucleoside triphosphate + AMP <=> NDP + ADP (R00333, EC 2.7.4.10). Catalysed by nucleoside-triphosphate--adenylate kinase: Ak3 (140747342).
- L-Asparagine <=> L-Aspartate. ATP + L-Aspartate + L-Glutamine + H2O <=> AMP + Diphosphate + L-Asparagine + L-Glutamate (R00578, EC 6.3.5.4). Catalysed by asparagine synthase (glutamine-hydrolysing): AsnS (140744913).
- (S)-Lactate <=> Pyruvate. (S)-Lactate + NAD+ <=> Pyruvate + NADH + H+ (R00703, EC 1.1.1.27). Catalysed by L-lactate dehydrogenase: Ldh (140743694).
- Ethanol <=> Acetaldehyde. Ethanol + NADP+ <=> Acetaldehyde + NADPH + H+ (R00746, EC 1.1.1.2). Catalysed by alcohol dehydrogenase (NADP+): 140742860.
- Ethanol <=> Acetaldehyde. Ethanol + NAD+ <=> Acetaldehyde + NADH + H+ (R00754, EC 1.1.1.1). Catalysed by S-(hydroxymethyl)glutathione dehydrogenase / alcohol dehydrogenase: Fdh (140755758).
- 5-Phosphoribosylamine <=> 5-Phospho-alpha-D-ribose 1-diphosphate. 5-Phosphoribosylamine + Diphosphate + L-Glutamate <=> L-Glutamine + 5-Phospho-alpha-D-ribose 1-diphosphate + H2O (R01072, EC 2.4.2.14). Catalysed by amidophosphoribosyltransferase: 140746989.
- L-Leucine <=> 4-Methyl-2-oxopentanoate. L-Leucine + 2-Oxoglutarate <=> 4-Methyl-2-oxopentanoate + L-Glutamate (R01090, EC 2.6.1.42). Catalysed by branched-chain amino acid aminotransferase: Bcat.
- Butanoyl-CoA <=> Crotonoyl-CoA. Butanoyl-CoA + FAD <=> FADH2 + Crotonoyl-CoA (R01175, EC 1.3.3.6, 1.3.8.1, 1.3.8.7). Catalysed by acyl-CoA oxidase: 140755455; butyryl-CoA dehydrogenase: Arc42 (140746344); acyl-CoA dehydrogenase: Mcad (140743554); short-chain 2-methylacyl-CoA dehydrogenase: Acade (140744752).
- beta-D-Glucose <=> beta-D-Glucose 6-phosphate. ATP + beta-D-Glucose <=> ADP + beta-D-Glucose 6-phosphate (R01600, EC 2.7.1.1). Catalysed by hexokinase: Hex-A, 140754804.
- beta-D-Glucose <=> beta-D-Glucose 6-phosphate. beta-D-Glucose + ADP <=> beta-D-Glucose 6-phosphate + AMP (R09086, EC 2.7.1.147). Catalysed by ADP-dependent glucokinase: 140751776.
- alpha-D-Glucose <=> alpha-D-Glucose 6-phosphate. ATP + alpha-D-Glucose <=> ADP + alpha-D-Glucose 6-phosphate (R01786, EC 2.7.1.1). Catalysed by hexokinase: Hex-A, 140754804.
- (S)-3-Hydroxybutanoyl-CoA <=> Acetoacetyl-CoA. (S)-3-Hydroxybutanoyl-CoA + NAD+ <=> Acetoacetyl-CoA + NADH + H+ (R01975, EC 1.1.1.35). Catalysed by 3-hydroxyacyl-CoA dehydrogenase: 3HCD (140753793).
- 2-Hexaprenyl-3-methyl-5-hydroxy-6-methoxy-1,4-benzoquinone <=> Ubiquinone-6. 2-Hexaprenyl-3-methyl-5-hydroxy-6-methoxy-1,4-benzoquinone + S-Adenosyl-L-methionine <=> Ubiquinone-6 + S-Adenosyl-L-homocysteine (R02175, EC 2.1.1.64). Catalysed by polyprenyldihydroxybenzoate methyltransferase / 3-demethylubiquinol 3-O-methyltransferase: Coq3.
- Bilirubin <=> Bilirubin beta-diglucuronide. 2 UDP-glucuronate + Bilirubin <=> 2 UDP + Bilirubin beta-diglucuronide (R02389, EC 2.4.1.17). Catalysed by glucuronosyltransferase: Ugt2 (140742792), UGT47A1 (140742862), 140743922, UGT44A1 (140743954), 140745336, 140745733, UGT46A2 (140749861), UGT41A1 (140751309), 140753560, 140754965, 140754967, 140754969, 140754972, 140754992, 140754995, 140754996, 140755027, 140755029, 140755030, 140755134, 140755371, 140757131, 140757132.
- Bilirubin beta-diglucuronide <=> D-Urobilinogen. Bilirubin beta-diglucuronide + 2 H2O + 3 Reduced acceptor <=> D-Urobilinogen + 2 D-Glucuronate + 3 Acceptor (R04979, EC 3.2.1.31). Catalysed by beta-glucuronidase: 140757515.
- (S)-3-Hydroxybutanoyl-CoA <=> Crotonoyl-CoA. (S)-3-Hydroxybutanoyl-CoA <=> Crotonoyl-CoA + H2O (R03026, EC 4.2.1.17). Catalysed by enoyl-CoA hydratase: Echs1 (140744518); enoyl-CoA hydratase / long-chain 3-hydroxyacyl-CoA dehydrogenase: Mtpalpha (140747967).
- (S)-2-Methylbutanoyl-CoA <=> 2-Methylbut-2-enoyl-CoA. (S)-2-Methylbutanoyl-CoA + Acceptor <=> 2-Methylbut-2-enoyl-CoA + Reduced acceptor (R03172, EC 1.3.8.1, 1.3.8.5, 1.3.8.7). Catalysed by butyryl-CoA dehydrogenase: Arc42; acyl-CoA dehydrogenase: Mcad; short-chain 2-methylacyl-CoA dehydrogenase: Acade.
- Links (S)-2-Methylbutanoyl-CoA and CoA. (S)-2-Methylbutanoyl-CoA + Enzyme N6-(dihydrolipoyl)lysine <=> CoA + [Dihydrolipoyllysine-residue (2-methylpropanoyl)transferase] S-(2-methylbutanoyl)dihydrolipoyllysine (R03174, EC 2.3.1.168). Catalysed by 2-oxoisovalerate dehydrogenase E2 component (dihydrolipoyl transacylase): Dbct (140750970).
- (2E,6E)-Farnesol <=> 2-trans,6-trans-Farnesal. (2E,6E)-Farnesol + NADP+ <=> 2-trans,6-trans-Farnesal + NADPH + H+ (R03264, EC 1.1.1.216). Catalysed by NADP+-dependent farnesol dehydrogenase: 140746351.
- 5-Phosphoribosylamine <=> 5'-Phosphoribosylglycinamide. ATP + 5-Phosphoribosylamine + Glycine <=> ADP + Orthophosphate + 5'-Phosphoribosylglycinamide (R04144, EC 6.3.4.13). Catalysed by phosphoribosylamine--glycine ligase / phosphoribosylglycinamide formyltransferase / phosphoribosylformylglycinamidine cyclo-ligase: Gart (140757254).
- 5'-Phosphoribosylglycinamide <=> 5'-Phosphoribosyl-N-formylglycinamide. 10-Formyltetrahydrofolate + 5'-Phosphoribosylglycinamide <=> Tetrahydrofolate + 5'-Phosphoribosyl-N-formylglycinamide (R04325, EC 2.1.2.2). Catalysed by phosphoribosylamine--glycine ligase / phosphoribosylglycinamide formyltransferase / phosphoribosylformylglycinamidine cyclo-ligase: Gart.
- 5'-Phosphoribosyl-N-formylglycinamide <=> 2-(Formamido)-N1-(5'-phosphoribosyl)acetamidine. ATP + 5'-Phosphoribosyl-N-formylglycinamide + L-Glutamine + H2O <=> ADP + Orthophosphate + 2-(Formamido)-N1-(5'-phosphoribosyl)acetamidine + L-Glutamate (R04463, EC 6.3.5.3). Catalysed by phosphoribosylformylglycinamidine synthase: Pfas (140750602).
- 2-(Formamido)-N1-(5'-phosphoribosyl)acetamidine <=> Aminoimidazole ribotide. ATP + 2-(Formamido)-N1-(5'-phosphoribosyl)acetamidine <=> ADP + Orthophosphate + Aminoimidazole ribotide (R04208, EC 6.3.3.1). Catalysed by phosphoribosylamine--glycine ligase / phosphoribosylglycinamide formyltransferase / phosphoribosylformylglycinamidine cyclo-ligase: Gart.
- 1-(5-Phospho-D-ribosyl)-5-amino-4-imidazolecarboxylate <=> Aminoimidazole ribotide. 1-(5-Phospho-D-ribosyl)-5-amino-4-imidazolecarboxylate <=> Aminoimidazole ribotide + CO2 (R04209, EC 4.1.1.21). Catalysed by phosphoribosylaminoimidazole carboxylase / phosphoribosylaminoimidazole-succinocarboxamide synthase: Paics (140746991).
- 1-(5-Phospho-D-ribosyl)-5-amino-4-imidazolecarboxylate <=> 1-(5'-Phosphoribosyl)-5-amino-4-(N-succinocarboxamide)-imidazole. ATP + 1-(5-Phospho-D-ribosyl)-5-amino-4-imidazolecarboxylate + L-Aspartate <=> ADP + Orthophosphate + 1-(5'-Phosphoribosyl)-5-amino-4-(N-succinocarboxamide)-imidazole (R04591, EC 6.3.2.6). Catalysed by phosphoribosylaminoimidazole carboxylase / phosphoribosylaminoimidazole-succinocarboxamide synthase: Paics.
- 1-(5'-Phosphoribosyl)-5-amino-4-(N-succinocarboxamide)-imidazole <=> 1-(5'-Phosphoribosyl)-5-amino-4-imidazolecarboxamide. 1-(5'-Phosphoribosyl)-5-amino-4-(N-succinocarboxamide)-imidazole <=> Fumarate + 1-(5'-Phosphoribosyl)-5-amino-4-imidazolecarboxamide (R04559, EC 4.3.2.2). Catalysed by adenylosuccinate lyase: Adsl (140744153).
- 1-(5'-Phosphoribosyl)-5-amino-4-imidazolecarboxamide <=> 1-(5'-Phosphoribosyl)-5-formamido-4-imidazolecarboxamide. 10-Formyltetrahydrofolate + 1-(5'-Phosphoribosyl)-5-amino-4-imidazolecarboxamide <=> Tetrahydrofolate + 1-(5'-Phosphoribosyl)-5-formamido-4-imidazolecarboxamide (R04560, EC 2.1.2.3). Catalysed by phosphoribosylaminoimidazolecarboxamide formyltransferase / IMP cyclohydrolase: 140749997.
- (2S,3S)-3-Hydroxy-2-methylbutanoyl-CoA <=> 2-Methylacetoacetyl-CoA. (2S,3S)-3-Hydroxy-2-methylbutanoyl-CoA + NAD+ <=> 2-Methylacetoacetyl-CoA + NADH + H+ (R04203, EC 1.1.1.178, 1.1.1.35). Catalysed by 3-hydroxyacyl-CoA dehydrogenase: 3HCD; 3-hydroxyacyl-CoA dehydrogenase / 3-hydroxy-2-methylbutyryl-CoA dehydrogenase: scu (140743557), 140745347.
- (2S,3S)-3-Hydroxy-2-methylbutanoyl-CoA <=> 2-Methylbut-2-enoyl-CoA. (2S,3S)-3-Hydroxy-2-methylbutanoyl-CoA <=> 2-Methylbut-2-enoyl-CoA + H2O (R04204, EC 4.2.1.17). Catalysed by enoyl-CoA hydratase: Echs1; enoyl-CoA hydratase / long-chain 3-hydroxyacyl-CoA dehydrogenase: Mtpalpha.
- Lathosterol <=> 7-Dehydrocholesterol. Lathosterol + 2 Ferrocytochrome b5 + Oxygen + 2 H+ <=> 7-Dehydrocholesterol + 2 Ferricytochrome b5 + 2 H2O (R07215, EC 1.14.19.20). Catalysed by Delta7-sterol 5-desaturase: 140750256.
- 1,7-Dimethylxanthine <=> 1,7-Dimethyluric acid. 1,7-Dimethylxanthine + Oxygen + H2O <=> 1,7-Dimethyluric acid + Hydrogen peroxide (R07977, EC 1.17.3.2). Catalysed by xanthine dehydrogenase/oxidase: Xdh2 (140749508), 140751027, 140753653, 140757587, 140757597, 140757632.
- alpha-D-Glucose <=> alpha-D-Glucose 6-phosphate. alpha-D-Glucose + ADP <=> alpha-D-Glucose 6-phosphate + AMP (R09085, EC 2.7.1.147). Catalysed by ADP-dependent glucokinase: 140751776.
- Very-long-chain (3R)-3-hydroxyacyl-CoA <=> Very-long-chain 3-oxoacyl-CoA. Very-long-chain (3R)-3-hydroxyacyl-CoA + NADP+ <=> Very-long-chain 3-oxoacyl-CoA + NADPH + H+ (R10826, EC 1.1.1.330). Catalysed by 17beta-estradiol 17-dehydrogenase / very-long-chain 3-oxoacyl-CoA reductase: spidey (140746218).
- Very-long-chain (3R)-3-hydroxyacyl-CoA <=> Very-long-chain trans-2,3-dehydroacyl-CoA. Very-long-chain (3R)-3-hydroxyacyl-CoA <=> Very-long-chain trans-2,3-dehydroacyl-CoA + H2O (R10827, EC 4.2.1.134). Catalysed by very-long-chain (3R)-3-hydroxyacyl-CoA dehydratase: Hacd1 (140747473), Hacd2 (140748934).
- Very-long-chain trans-2,3-dehydroacyl-CoA <=> Very-long-chain acyl-CoA. Very-long-chain acyl-CoA + NADP+ <=> Very-long-chain trans-2,3-dehydroacyl-CoA + NADPH + H+ (R10828, EC 1.3.1.93). Catalysed by very-long-chain enoyl-CoA reductase: Sc2 (140752620).
- UDP-glucose <=> D-Glucose 1-phosphate. UTP + D-Glucose 1-phosphate <=> Diphosphate + UDP-glucose (R00289, EC 2.7.7.9). Catalysed by UTP--glucose-1-phosphate uridylyltransferase: UGP (140745261).
- UDP-glucose <=> Amylose. UDP-glucose + Amylose <=> UDP + Amylose (R00292, EC 2.4.1.11). Catalysed by glycogen synthase: Glys (140756886).
- D-Fructose <=> D-Fructose 6-phosphate. ATP + D-Fructose <=> ADP + D-Fructose 6-phosphate (R00760, EC 2.7.1.1). Catalysed by hexokinase: Hex-A, 140754804.
- Sucrose <=> D-Fructose. Sucrose + H2O <=> D-Fructose + D-Glucose (R00801, EC 3.2.1.20). Catalysed by lysosomal alpha-glucosidase: 140749217.
- UDP-glucose <=> alpha,alpha'-Trehalose 6-phosphate. UDP-glucose + alpha-D-Glucose 6-phosphate <=> UDP + alpha,alpha'-Trehalose 6-phosphate (R02737, EC 2.4.1.15). Catalysed by trehalose 6-phosphate synthase/phosphatase: Tps1 (140749824).
- alpha,alpha'-Trehalose 6-phosphate <=> alpha,alpha-Trehalose. alpha,alpha'-Trehalose 6-phosphate + H2O <=> alpha,alpha-Trehalose + Orthophosphate (R02778, EC 3.1.3.12). Catalysed by trehalose 6-phosphate synthase/phosphatase: Tps1.
- (S)-3-Methyl-2-oxopentanoic acid + Enzyme N6-(lipoyl)lysine <=> [Dihydrolipoyllysine-residue (2-methylpropanoyl)transferase] S-(2-methylbutanoyl)dihydrolipoyllysine + CO2 (R04225, EC 1.2.4.4). Catalysed by 2-oxoisovalerate dehydrogenase E1 component subunit alpha: BckdhA (140744702); 2-oxoisovalerate dehydrogenase E1 component subunit beta: BckdhB (140750348).
- Episterol + 2 Ferrocytochrome b5 + Oxygen + 2 H+ <=> 5,7,24(28)-Ergostatrienol + 2 Ferricytochrome b5 + 2 H2O (R07505). Catalysed by Delta7-sterol 5-desaturase: 140750256.
- Enzyme N6-(dihydrolipoyl)lysine + NAD+ <=> Enzyme N6-(lipoyl)lysine + NADH + H+ (R07618, EC 1.8.1.4). Catalysed by dihydrolipoyl dehydrogenase: DLDH.

## Other genes on the map
- 140755977: Golgi-resident PAP phosphatase [K15759; EC 3.1.3.7]

## Modules complete in this genome
- C10-C20 isoprenoid biosynthesis, non-plant eukaryotes (M00367)
- C5 isoprenoid biosynthesis, mevalonate pathway (M00095)
- Heme biosynthesis, animals and fungi, glycine => heme (M00868)
